Pathway: DNA replication - Xanthomonas sp. CFBP 8443
KEGG pathway xaf03030
Organism: Xanthomonas sp. CFBP 8443 (Prokaryotes > Bacteria > other Gammaproteobacteria > Xanthomonas)
Projected from a reference pathway through KEGG orthologs, so not all of it need apply to this organism.
Only part of this genome's gene assignments is listed here.
Class: Genetic Information Processing > Replication and repair

[Genes]
ligA (NUG20_12040): DNA ligase (NAD+) [K01972; EC 6.5.1.2]
dnaG (NUG20_19385): DNA primase [K02316; EC 2.7.7.101]
polA (NUG20_01270): DNA polymerase I [K02335; EC 2.7.7.7]
dnaE (NUG20_13980): DNA polymerase III subunit alpha [K02337; EC 2.7.7.7]
dnaN (NUG20_00010): DNA polymerase III subunit beta [K02338; EC 2.7.7.7]
NUG20_06130: DNA polymerase III subunit delta' [K02341; EC 2.7.7.7]
dnaQ (NUG20_05935): DNA polymerase III subunit epsilon [K02342; EC 2.7.7.7]
dnaX (NUG20_06010): DNA polymerase III subunit gamma/tau [K02343; EC 2.7.7.7]
rnhA (NUG20_05930): ribonuclease HI [K03469; EC 3.1.26.4]
